One subsystem of EMBL GEMs Arcobacter butzleri RM4018, a genome-scale metabolic model of Arcobacter butzleri RM4018: 4 reactions and 1 gene.
The model file names no subsystems; reactions are grouped by the subsystem or pathway that their identifiers have in BiGG, VMH, KEGG or MetaCyc, so a group may be only a fragment of its pathway.

1. 4 hydroxyphenylacetate 3 monooxygenase nadh, EC 1.14.14.9
   H+ + NADH + O2 + 4-Hydroxyphenylacetate -> H2O + NAD+ + 3-4-Dihydroxyphenylacetate  (cytosol)

2. 3 4 dihydroxyphenylacetate 2 3 dioxygenase, EC 1.13.11.15
   O2 + 3-4-Dihydroxyphenylacetate -> H+ + 2-Hydroxy-5-carboxymethylmuconate-Semialdehyde  (cytosol)

3. 4 carboxy 2 hydroxymuconate 6 semialdehyde dehydrogenase, EC 1.2.1.60
   H2O + NAD+ + 2-Hydroxy-5-carboxymethylmuconate-Semialdehyde -> 2 H+ + NADH + 5-Carboxymethyl-2-hydroxymuconate  (cytosol)

4. 5 carboxy 2 oxohept 3 enedioate decarboxylation
   H+ + 5-Carboxy-2-oxohept-3-enedioate -> CO2 + 2-Hydroxyhepta-2-4-dienedioate  (cytosol)
   Genes: ABU_RS08165

Subsystem: 4 hydroxyphenylacetate catabolism